One subsystem of Brevundimonas-naejangsanensis (paromita98/RECONSTRUCTION-OF-GENOME-SCALE-METABOLIC-MODEL), a genome-scale metabolic model of Brevundimonas naejangsanensis: 8 reactions and 2 genes.

- H+ + NADH + Glycerone-phosphate → NAD + Glycerol-3-phosphate in the cytosol. sn-Glycerol-3-phosphate:NAD+ 2-oxidoreductase (EC 1.1.1.94), encoded by NZ_CP032707_1_1155948_1156937.
- H+ + Glycerol-3-phosphate + ADPglucose ⇌ ADP + 2-(beta-D-Glucosyl)-sn-glycerol 3-phosphate in the cytosol. ADP-glucose:sn-glycerol-3-phosphate 2-b-D-glucosyltransferase (EC 2.4.1.213), encoded by NZ_CP032707_1_692513_691191.
- H+ + NADPH + Glycerone-phosphate → NADP + Glycerol-3-phosphate in the cytosol. sn-Glycerol-3-phosphate:NADP+ 2-oxidoreductase (EC 1.1.1.94), encoded by NZ_CP032707_1_1155948_1156937.
- Glucose-1-phosphate ⇌ D-glucose-6-phosphate in the cytosol. alpha-D-Glucose 1-phosphate 1,6-phosphomutase (EC 5.4.2.2, 2.7.5.1), no gene assigned.
- Ribose 1-phosphate ⇌ ribose-5-phosphate in the cytosol. D-Ribose 1,5-phosphomutase (EC 5.4.2.2, 2.7.5.1), no gene assigned.
- alpha-D-Hexose 1-phosphate ⇌ alpha-D-Hexose 6-phosphate in the cytosol. alpha-D-Hexose 1-phosphate 1,6-phosphomutase (EC 5.4.2.2, 2.7.5.1), no gene assigned.
- Glucose-1-phosphate ⇌ beta-D-Glucose 6-phosphate in the cytosol. alpha-D-glucose 1,6-phosphomutase (EC 5.4.2.2, 2.7.5.1), no gene assigned.
- Ribose 1-phosphate ⇌ alpha-D-Ribose 5-phosphate in the cytosol. D-Ribose 1,5-phosphomutase (EC 5.4.2.2, 2.7.5.1), no gene assigned.

Subsystem: glucosylglycerol biosynthesis